One subsystem of AGORA2 Escherichia coli P0304777 4, a genome-scale metabolic model of Escherichia coli P0304777 4, version 2.01: 1148 reactions (part 6 of 6).

reaction | equation | compartment | EC | gene rule | PMID
Sb_Y (Intermediate Of M4) diffusion extracellular to periplasm | Sb_Y (Intermediate Of M4) [extracellular space] ⇌ Sb_Y (Intermediate Of M4) [periplasm] | several | - | - | -
SCH 488128 diffusion extracellular to periplasm | SCH 488128 [extracellular space] ⇌ SCH 488128 [periplasm] | several | - | - | -
Glucuronate transport in via proton symport SCH 488128, periplasmatic | H+ [periplasm] + SCH 488128 [periplasm] → H+ [cytosol] + SCH 488128 [cytosol] | several | - | - | -
SCH 57871 Glucuronide diffusion extracellular to periplasm | SCH 57871 Glucuronide [extracellular space] ⇌ SCH 57871 Glucuronide [periplasm] | several | - | - | -
Glucuronate transport in via proton symport SCH 57871 Glucuronide, periplasmatic | H+ [periplasm] + SCH 57871 Glucuronide [periplasm] → H+ [cytosol] + SCH 57871 Glucuronide [cytosol] | several | - | - | -
beta-glucuronidase reaction product export SCH 57871, periplasmatic | SCH 57871 [cytosol] → SCH 57871 [periplasm] | several | - | - | -
SCH 57871 diffusion extracellular to periplasm | SCH 57871 [extracellular space] ⇌ SCH 57871 [periplasm] | several | - | - | -
selenite diffusion extracellular to periplasm | selenite [extracellular space] ⇌ selenite [periplasm] | several | - | - | -
selenate diffusion extracellular to periplasm | selenate [extracellular space] ⇌ selenate [periplasm] | several | - | - | -
D-serine diffusion extracellular to periplasm | D-serine [extracellular space] ⇌ D-serine [periplasm] | several | - | - | -
d_Serine transport via proton symport, periplasmatic | H+ [periplasm] + D-serine [periplasm] ⇌ H+ [cytosol] + D-serine [cytosol] | several | - | - | -
L-serine diffusion extracellular to periplasm | L-serine [extracellular space] ⇌ L-serine [periplasm] | several | - | - | -
Major Facilitator (Mfs) Tcdb:2.A.18.8.1, periplasmatic | H+ [periplasm] + L-serine [periplasm] → H+ [cytosol] + L-serine [cytosol] | several | - | - | -
Major Facilitator (Mfs) Tcdb:2.A.1.44.1, periplasmatic | L-serine [periplasm] ⇌ L-serine [cytosol] | several | - | - | -
Nw 1689 Acyl Glucuronide diffusion extracellular to periplasm | Nw 1689 Acyl Glucuronide [extracellular space] ⇌ Nw 1689 Acyl Glucuronide [periplasm] | several | - | - | -
Glucuronate transport in via proton symport Nw 1689 Acyl Glucuronide, periplasmatic | H+ [periplasm] + Nw 1689 Acyl Glucuronide [periplasm] → H+ [cytosol] + Nw 1689 Acyl Glucuronide [cytosol] | several | - | - | -
beta-glucuronidase reaction product export Nw 1689 (N-Dealkylated Safinamide), periplasmatic | Nw 1689 (N-Dealkylated Safinamide) [cytosol] → Nw 1689 (N-Dealkylated Safinamide) [periplasm] | several | - | - | -
Nw 1689 (N-Dealkylated Safinamide) diffusion extracellular to periplasm | Nw 1689 (N-Dealkylated Safinamide) [extracellular space] ⇌ Nw 1689 (N-Dealkylated Safinamide) [periplasm] | several | - | - | -
Sulfathiazole Glucuronide diffusion extracellular to periplasm | Sulfathiazole Glucuronide [extracellular space] ⇌ Sulfathiazole Glucuronide [periplasm] | several | - | - | -
Glucuronate transport in via proton symport Sulfathiazole Glucuronide, periplasmatic | H+ [periplasm] + Sulfathiazole Glucuronide [periplasm] → H+ [cytosol] + Sulfathiazole Glucuronide [cytosol] | several | - | - | -
beta-glucuronidase reaction product export Sulfathiazole, periplasmatic | Sulfathiazole [cytosol] → Sulfathiazole [periplasm] | several | - | - | -
Sulfathiazole diffusion extracellular to periplasm | Sulfathiazole [extracellular space] ⇌ Sulfathiazole [periplasm] | several | - | - | -
Siroheme diffusion extracellular to periplasm | Siroheme [extracellular space] ⇌ Siroheme [periplasm] | several | - | - | -
Siroheme transport via ABC system, periplasmatic | ATP [cytosol] + H2O [cytosol] + Siroheme [periplasm] → ADP [cytosol] + H+ [cytosol] + phosphate [cytosol] + Siroheme [cytosol] | several | - | - | -
simvastatin-acyl-glucuronide diffusion extracellular to periplasm | simvastatin-acyl-glucuronide [extracellular space] ⇌ simvastatin-acyl-glucuronide [periplasm] | several | - | - | -
Glucuronate transport in via proton symport simvastatin-acyl-glucuronide, periplasmatic | H+ [periplasm] + simvastatin-acyl-glucuronide [periplasm] → H+ [cytosol] + simvastatin-acyl-glucuronide [cytosol] | several | - | - | -
2-Sulfamoylacetylphenol Glucuronide diffusion extracellular to periplasm | 2-Sulfamoylacetylphenol Glucuronide [extracellular space] ⇌ 2-Sulfamoylacetylphenol Glucuronide [periplasm] | several | - | - | -
Glucuronate transport in via proton symport 2-Sulfamoylacetylphenol Glucuronide, periplasmatic | H+ [periplasm] + 2-Sulfamoylacetylphenol Glucuronide [periplasm] → H+ [cytosol] + 2-Sulfamoylacetylphenol Glucuronide [cytosol] | several | - | - | -
beta-glucuronidase reaction product export 2-Sulfamoylacetylphenol, periplasmatic | 2-Sulfamoylacetylphenol [cytosol] → 2-Sulfamoylacetylphenol [periplasm] | several | - | - | -
2-Sulfamoylacetylphenol diffusion extracellular to periplasm | 2-Sulfamoylacetylphenol [extracellular space] ⇌ 2-Sulfamoylacetylphenol [periplasm] | several | - | - | -
beta-glucuronidase reaction product export simvastatin dihydroxy acid form, periplasmatic | simvastatin dihydroxy acid form [cytosol] → simvastatin dihydroxy acid form [periplasm] | several | - | - | -
simvastatin dihydroxy acid form diffusion extracellular to periplasm | simvastatin dihydroxy acid form [extracellular space] ⇌ simvastatin dihydroxy acid form [periplasm] | several | - | - | -
SN38 glucuronide diffusion extracellular to periplasm | SN38 glucuronide [extracellular space] ⇌ SN38 glucuronide [periplasm] | several | - | - | -
Glucuronate transport in via proton symport SN38 glucuronide, periplasmatic | H+ [periplasm] + SN38 glucuronide [periplasm] → H+ [cytosol] + SN38 glucuronide [cytosol] | several | - | - | -
beta-glucuronidase reaction product export SN-38 (active metabolite of irinotecan), periplasmatic | SN-38 [cytosol] → SN-38 [periplasm] | several | - | - | -
SN-38 diffusion extracellular to periplasm | SN-38 [extracellular space] ⇌ SN-38 [periplasm] | several | - | - | -
sulfate diffusion extracellular to periplasm | sulfate [extracellular space] ⇌ sulfate [periplasm] | several | - | - | -
sulfate transport in via proton symport, periplasmatic | H+ [periplasm] + sulfate [periplasm] ⇌ H+ [cytosol] + sulfate [cytosol] | several | - | - | -
sulfate transport via ABC system, periplasmatic | ATP [cytosol] + H2O [cytosol] + sulfate [periplasm] → ADP [cytosol] + H+ [cytosol] + phosphate [cytosol] + sulfate [cytosol] | several | 3.6.3.25 | - | -
Spermidine diffusion extracellular to periplasm | Spermidine [extracellular space] ⇌ Spermidine [periplasm] | several | - | - | -
spermidine transport via ABC system, periplasmatic | ATP [cytosol] + H2O [cytosol] + Spermidine [periplasm] → ADP [cytosol] + H+ [cytosol] + phosphate [cytosol] + Spermidine [cytosol] | several | 3.6.3.31 | - | -
Sulfinpyrazone Glucuronide diffusion extracellular to periplasm | Sulfinpyrazone Glucuronide [extracellular space] ⇌ Sulfinpyrazone Glucuronide [periplasm] | several | - | - | -
Glucuronate transport in via proton symport Sulfinpyrazone Glucuronide, periplasmatic | H+ [periplasm] + Sulfinpyrazone Glucuronide [periplasm] → H+ [cytosol] + Sulfinpyrazone Glucuronide [cytosol] | several | - | - | -
Sulfinpyrazone Sulfone Glucuronide diffusion extracellular to periplasm | Sulfinpyrazone Sulfone Glucuronide [extracellular space] ⇌ Sulfinpyrazone Sulfone Glucuronide [periplasm] | several | - | - | -
Glucuronate transport in via proton symport Sulfinpyrazone Sulfone Glucuronide, periplasmatic | H+ [periplasm] + Sulfinpyrazone Sulfone Glucuronide [periplasm] → H+ [cytosol] + Sulfinpyrazone Sulfone Glucuronide [cytosol] | several | - | - | -
beta-glucuronidase reaction product export Sulfinpyrazone Sulfone, periplasmatic | Sulfinpyrazone Sulfone [cytosol] → Sulfinpyrazone Sulfone [periplasm] | several | - | - | -
Sulfinpyrazone Sulfone diffusion extracellular to periplasm | Sulfinpyrazone Sulfone [extracellular space] ⇌ Sulfinpyrazone Sulfone [periplasm] | several | - | - | -
beta-glucuronidase reaction product export Sulfinpyrazone, periplasmatic | Sulfinpyrazone [cytosol] → Sulfinpyrazone [periplasm] | several | - | - | -
Sulfinpyrazone diffusion extracellular to periplasm | Sulfinpyrazone [extracellular space] ⇌ Sulfinpyrazone [periplasm] | several | - | - | -
Sitagliptin M3 (Ether Glucuronide Conjugate Of A Hydroxylated Derivative) diffusion extracellular to periplasm | Sitagliptin M3 (Ether Glucuronide Conjugate Of A Hydroxylated Derivative) [extracellular space] ⇌ Sitagliptin M3 (Ether Glucuronide Conjugate Of A Hydroxylated Derivative) [periplasm] | several | - | - | -
Glucuronate transport in via proton symport Sitagliptin M3 (Ether Glucuronide Conjugate Of A Hydroxylated Derivative), periplasm... <Preview truncated at 128 characters> | H+ [periplasm] + Sitagliptin M3 (Ether Glucuronide Conjugate Of A Hydroxylated Derivative) [periplasm] → H+ [cytosol] + Sitagliptin M3 (Ether Glucuronide Conjugate Of A Hydroxylated Derivative) [cytosol] | several | - | - | -
Sitagliptin M4 (N-Carbomyl Glucuronide Conjugate) diffusion extracellular to periplasm | Sitagliptin M4 (N-Carbomyl Glucuronide Conjugate) [extracellular space] ⇌ Sitagliptin M4 (N-Carbomyl Glucuronide Conjugate) [periplasm] | several | - | - | -
Glucuronate transport in via proton symport Sitagliptin M4 (N-Carbomyl Glucuronide Conjugate), periplasmatic | H+ [periplasm] + Sitagliptin M4 (N-Carbomyl Glucuronide Conjugate) [periplasm] → H+ [cytosol] + Sitagliptin M4 (N-Carbomyl Glucuronide Conjugate) [cytosol] | several | - | - | -
beta-glucuronidase reaction product export Sitagliptin, periplasmatic | Sitagliptin [cytosol] → Sitagliptin [periplasm] | several | - | - | -
Sitagliptin diffusion extracellular to periplasm | Sitagliptin [extracellular space] ⇌ Sitagliptin [periplasm] | several | - | - | -
Sucrose diffusion extracellular to periplasm | Sucrose [extracellular space] ⇌ Sucrose [periplasm] | several | - | - | -
sucrose transport via PEP:Pyr PTS, periplasmatic | Phosphoenolpyruvate [cytosol] + Sucrose [periplasm] → Pyruvate [cytosol] + Sucrose 6-phosphate [cytosol] | several | - | - | -
sulfoacetate diffusion extracellular to periplasm | sulfoacetate [extracellular space] ⇌ sulfoacetate [periplasm] | several | - | - | -
sulfoacetate transport via ABC system, periplasmatic | ATP [cytosol] + H2O [cytosol] + sulfoacetate [periplasm] → ADP [cytosol] + H+ [cytosol] + phosphate [cytosol] + sulfoacetate [cytosol] | several | - | - | -
S-4-Hydroxywarfarin Glucuronate diffusion extracellular to periplasm | S-4-Hydroxywarfarin Glucuronate [extracellular space] ⇌ S-4-Hydroxywarfarin Glucuronate [periplasm] | several | - | - | -
Glucuronate transport in via proton symport S-4-Hydroxywarfarin Glucuronate, periplasmatic | S-4-Hydroxywarfarin Glucuronate [periplasm] + H+ [periplasm] → S-4-Hydroxywarfarin Glucuronate [cytosol] + H+ [cytosol] | several | - | - | -
beta-glucuronidase reaction product export S-4-Hydroxywarfarin, periplasmatic | S-4-Hydroxywarfarin [cytosol] → S-4-Hydroxywarfarin [periplasm] | several | - | - | -
S-4-Hydroxywarfarin diffusion extracellular to periplasm | S-4-Hydroxywarfarin [extracellular space] ⇌ S-4-Hydroxywarfarin [periplasm] | several | - | - | -
S-6-Hydroxywarfarin Glucuronate diffusion extracellular to periplasm | S-6-Hydroxywarfarin Glucuronate [extracellular space] ⇌ S-6-Hydroxywarfarin Glucuronate [periplasm] | several | - | - | -
Glucuronate transport in via proton symport S-6-Hydroxywarfarin Glucuronate, periplasmatic | S-6-Hydroxywarfarin Glucuronate [periplasm] + H+ [periplasm] → S-6-Hydroxywarfarin Glucuronate [cytosol] + H+ [cytosol] | several | - | - | -
beta-glucuronidase reaction product export S-6-Hydroxywarfarin, periplasmatic | S-6-Hydroxywarfarin [cytosol] → S-6-Hydroxywarfarin [periplasm] | several | - | - | -
S-6-Hydroxywarfarin diffusion extracellular to periplasm | S-6-Hydroxywarfarin [extracellular space] ⇌ S-6-Hydroxywarfarin [periplasm] | several | - | - | -
D-Tagaturonate diffusion extracellular to periplasm | D-Tagaturonate [extracellular space] ⇌ D-Tagaturonate [periplasm] | several | - | - | -
D-Tagaturonate transport via ABC system, periplasmatic | ATP [cytosol] + H2O [cytosol] + D-Tagaturonate [periplasm] → ADP [cytosol] + H+ [cytosol] + phosphate [cytosol] + D-Tagaturonate [cytosol] | several | - | - | -
N-(2-Methyl-3-Chlorophenyl)-Anthranilic Acid diffusion extracellular to periplasm | N-(2-Methyl-3-Chlorophenyl)-Anthranilic Acid [extracellular space] ⇌ N-(2-Methyl-3-Chlorophenyl)-Anthranilic Acid [periplasm] | several | - | - | -
Glucuronate transport in via proton symport N-(2-Methyl-3-Chlorophenyl)-Anthranilic Acid, periplasmatic | H+ [periplasm] + N-(2-Methyl-3-Chlorophenyl)-Anthranilic Acid [periplasm] → H+ [cytosol] + N-(2-Methyl-3-Chlorophenyl)-Anthranilic Acid [cytosol] | several | - | - | -
Taurine diffusion extracellular to periplasm | Taurine [extracellular space] ⇌ Taurine [periplasm] | several | - | - | -
taurine transport via ABC system, periplasmatic | ATP [cytosol] + H2O [cytosol] + Taurine [periplasm] → ADP [cytosol] + H+ [cytosol] + phosphate [cytosol] + Taurine [cytosol] | several | 3.6.3.36 | - | -
Troglitazone Glucuronide diffusion extracellular to periplasm | Troglitazone Glucuronide [extracellular space] ⇌ Troglitazone Glucuronide [periplasm] | several | - | - | -
Glucuronate transport in via proton symport Troglitazone Glucuronide, periplasmatic | H+ [periplasm] + Troglitazone Glucuronide [periplasm] → H+ [cytosol] + Troglitazone Glucuronide [cytosol] | several | - | - | -
beta-glucuronidase reaction product export Troglitazone, periplasmatic | Troglitazone [cytosol] → Troglitazone [periplasm] | several | - | - | -
Troglitazone diffusion extracellular to periplasm | Troglitazone [extracellular space] ⇌ Troglitazone [periplasm] | several | - | - | -
Tetrahydrofolate secretion, periplasmatic | 5,6,7,8-Tetrahydrofolate [cytosol] → 5,6,7,8-Tetrahydrofolate [periplasm] | several | - | - | -
5,6,7,8-Tetrahydrofolate diffusion extracellular to periplasm | 5,6,7,8-Tetrahydrofolate [extracellular space] ⇌ 5,6,7,8-Tetrahydrofolate [periplasm] | several | - | - | -
Thiamin diffusion extracellular to periplasm | Thiamin [extracellular space] ⇌ Thiamin [periplasm] | several | - | - | -
thiamine transport via ABC system, periplasmatic | ATP [cytosol] + H2O [cytosol] + Thiamin [periplasm] → ADP [cytosol] + H+ [cytosol] + phosphate [cytosol] + Thiamin [cytosol] | several | - | - | -
Thiamine export via diffusion, periplasmatic | Thiamin [cytosol] → Thiamin [periplasm] | several | - | - | -
L-threonine diffusion extracellular to periplasm | L-threonine [extracellular space] ⇌ L-threonine [periplasm] | several | - | - | -
L-threonine reversible transport via proton symport, periplasmatic | H+ [periplasm] + L-threonine [periplasm] ⇌ H+ [cytosol] + L-threonine [cytosol] | several | - | - | -
beta-glucuronidase reaction product export thiomethyl-sulphoxide-conjugate-acetaminophen, periplasmatic | thiomethyl-sulphoxide-conjugate-acetaminophen [cytosol] → thiomethyl-sulphoxide-conjugate-acetaminophen [periplasm] | several | - | - | -
thiomethyl-sulphoxide-conjugate-acetaminophen diffusion extracellular to periplasm | thiomethyl-sulphoxide-conjugate-acetaminophen [extracellular space] ⇌ thiomethyl-sulphoxide-conjugate-acetaminophen [periplasm] | several | - | - | -
Thymidine diffusion extracellular to periplasm | Thymidine [extracellular space] ⇌ Thymidine [periplasm] | several | - | - | -
Thymidine Transport in via Proton Symport Reversible, periplasmatic | H+ [periplasm] + Thymidine [periplasm] ⇌ H+ [cytosol] + Thymidine [cytosol] | several | - | - | -
Thymidine Transport in via Sodium Symport, periplasmatic | Sodium [periplasm] + Thymidine [periplasm] → Sodium [cytosol] + Thymidine [cytosol] | several | - | - | -
beta-glucuronidase reaction product export Tolfenamic Acid 1A, periplasmatic | Tolfenamic Acid 1A [cytosol] → Tolfenamic Acid 1A [periplasm] | several | - | - | -
Tolfenamic Acid 1A diffusion extracellular to periplasm | Tolfenamic Acid 1A [extracellular space] ⇌ Tolfenamic Acid 1A [periplasm] | several | - | - | -
beta-glucuronidase reaction product export Tolfenamic Acid 1B, periplasmatic | Tolfenamic Acid 1B [cytosol] → Tolfenamic Acid 1B [periplasm] | several | - | - | -
Tolfenamic Acid 1B diffusion extracellular to periplasm | Tolfenamic Acid 1B [extracellular space] ⇌ Tolfenamic Acid 1B [periplasm] | several | - | - | -
beta-glucuronidase reaction product export Tolfenamic Acid 1X, periplasmatic | Tolfenamic Acid 1X [cytosol] → Tolfenamic Acid 1X [periplasm] | several | - | - | -
Tolfenamic Acid 1X diffusion extracellular to periplasm | Tolfenamic Acid 1X [extracellular space] ⇌ Tolfenamic Acid 1X [periplasm] | several | - | - | -
beta-glucuronidase reaction product export Tolfenamic Acid 2A, periplasmatic | Tolfenamic Acid 2A [cytosol] → Tolfenamic Acid 2A [periplasm] | several | - | - | -
Tolfenamic Acid 2A diffusion extracellular to periplasm | Tolfenamic Acid 2A [extracellular space] ⇌ Tolfenamic Acid 2A [periplasm] | several | - | - | -
beta-glucuronidase reaction product export Tolfenamic Acid 2, periplasmatic | Tolfenamic Acid 2 [cytosol] → Tolfenamic Acid 2 [periplasm] | several | - | - | -
Tolfenamic Acid 2 diffusion extracellular to periplasm | Tolfenamic Acid 2 [extracellular space] ⇌ Tolfenamic Acid 2 [periplasm] | several | - | - | -
beta-glucuronidase reaction product export Tolfenamic Acid 3, periplasmatic | Tolfenamic Acid 3 [cytosol] → Tolfenamic Acid 3 [periplasm] | several | - | - | -
Tolfenamic Acid 3 diffusion extracellular to periplasm | Tolfenamic Acid 3 [extracellular space] ⇌ Tolfenamic Acid 3 [periplasm] | several | - | - | -
beta-glucuronidase reaction product export Tolfenamic Acid 4, periplasmatic | Tolfenamic Acid 4 [cytosol] → Tolfenamic Acid 4 [periplasm] | several | - | - | -
Tolfenamic Acid 4 diffusion extracellular to periplasm | Tolfenamic Acid 4 [extracellular space] ⇌ Tolfenamic Acid 4 [periplasm] | several | - | - | -
N-(2-Hydroxymethyl-3-Chlorophenyl)-Anthranilic Acid  diffusion extracellular to periplasm | N-(2-Hydroxymethyl-3-Chlorophenyl)-Anthranilic Acid [extracellular space] ⇌ N-(2-Hydroxymethyl-3-Chlorophenyl)-Anthranilic Acid [periplasm] | several | - | - | -
Glucuronate transport in via proton symport N-(2-Hydroxymethyl-3-Chlorophenyl)-Anthranilic Acid, periplasmatic | H+ [periplasm] + N-(2-Hydroxymethyl-3-Chlorophenyl)-Anthranilic Acid [periplasm] → H+ [cytosol] + N-(2-Hydroxymethyl-3-Chlorophenyl)-Anthranilic Acid [cytosol] | several | - | - | -
N-(2-Hydroxymethyl-3-Chloro-4-Hydroxyphenyl)-Anthranilic Acid  diffusion extracellular to periplasm | N-(2-Hydroxymethyl-3-Chloro-4-Hydroxyphenyl)-Anthranilic Acid [extracellular space] ⇌ N-(2-Hydroxymethyl-3-Chloro-4-Hydroxyphenyl)-Anthranilic Acid [periplasm] | several | - | - | -
Glucuronate transport in via proton symport N-(2-Hydroxymethyl-3-Chloro-4-Hydroxyphenyl)-Anthranilic Acid, periplasmatic | H+ [periplasm] + N-(2-Hydroxymethyl-3-Chloro-4-Hydroxyphenyl)-Anthranilic Acid [periplasm] → H+ [cytosol] + N-(2-Hydroxymethyl-3-Chloro-4-Hydroxyphenyl)-Anthranilic Acid [cytosol] | several | - | - | -
N-(2-Formyl-3-Chlorophenyl) Anthranilic Acid  diffusion extracellular to periplasm | N-(2-Formyl-3-Chlorophenyl) Anthranilic Acid [extracellular space] ⇌ N-(2-Formyl-3-Chlorophenyl) Anthranilic Acid [periplasm] | several | - | - | -
Glucuronate transport in via proton symport N-(2-Formyl-3-Chlorophenyl) Anthranilic Acid, periplasmatic | H+ [periplasm] + N-(2-Formyl-3-Chlorophenyl) Anthranilic Acid [periplasm] → H+ [cytosol] + N-(2-Formyl-3-Chlorophenyl) Anthranilic Acid [cytosol] | several | - | - | -
Tolfenamic Acid M4A diffusion extracellular to periplasm | Tolfenamic Acid M4A [extracellular space] ⇌ Tolfenamic Acid M4A [periplasm] | several | - | - | -
Glucuronate transport in via proton symport Tolfenamic Acid M4A, periplasmatic | H+ [periplasm] + Tolfenamic Acid M4A [periplasm] → H+ [cytosol] + Tolfenamic Acid M4A [cytosol] | several | - | - | -
N-(2-Methyl-3- Chloro-4-Hydroxyphenyl)-Anthranilic Acid  diffusion extracellular to periplasm | N-(2-Methyl-3- Chloro-4-Hydroxyphenyl)-Anthranilic Acid [extracellular space] ⇌ N-(2-Methyl-3- Chloro-4-Hydroxyphenyl)-Anthranilic Acid [periplasm] | several | - | - | -
Glucuronate transport in via proton symport N-(2-Methyl-3- Chloro-4-Hydroxyphenyl)-Anthranilic Acid, periplasmatic | H+ [periplasm] + N-(2-Methyl-3- Chloro-4-Hydroxyphenyl)-Anthranilic Acid [periplasm] → H+ [cytosol] + N-(2-Methyl-3- Chloro-4-Hydroxyphenyl)-Anthranilic Acid [cytosol] | several | - | - | -
Tolfenamic Acid M5A diffusion extracellular to periplasm | Tolfenamic Acid M5A [extracellular space] ⇌ Tolfenamic Acid M5A [periplasm] | several | - | - | -
Glucuronate transport in via proton symport Tolfenamic Acid M5A, periplasmatic | H+ [periplasm] + Tolfenamic Acid M5A [periplasm] → H+ [cytosol] + Tolfenamic Acid M5A [cytosol] | several | - | - | -
Tolfenamic Acid M5B diffusion extracellular to periplasm | Tolfenamic Acid M5B [extracellular space] ⇌ Tolfenamic Acid M5B [periplasm] | several | - | - | -
Glucuronate transport in via proton symport Tolfenamic Acid M5B, periplasmatic | H+ [periplasm] + Tolfenamic Acid M5B [periplasm] → H+ [cytosol] + Tolfenamic Acid M5B [cytosol] | several | - | - | -
N-(2-Methyl-3-Chloro-5-Hydroxyphenyl)-Anthranilic Acid  diffusion extracellular to periplasm | N-(2-Methyl-3-Chloro-5-Hydroxyphenyl)-Anthranilic Acid [extracellular space] ⇌ N-(2-Methyl-3-Chloro-5-Hydroxyphenyl)-Anthranilic Acid [periplasm] | several | - | - | -
Glucuronate transport in via proton symport N-(2-Methyl-3-Chloro-5-Hydroxyphenyl)-Anthranilic Acid, periplasmatic | H+ [periplasm] + N-(2-Methyl-3-Chloro-5-Hydroxyphenyl)-Anthranilic Acid [periplasm] → H+ [cytosol] + N-(2-Methyl-3-Chloro-5-Hydroxyphenyl)-Anthranilic Acid [cytosol] | several | - | - | -
beta-glucuronidase reaction product export N-(2-Methyl-3-Chloro-5-Hydroxyphenyl)-Anthranilic Acid, periplasmatic | N-(2-Methyl-3-Chloro-5-Hydroxyphenyl)-Anthranilic Acid [cytosol] → N-(2-Methyl-3-Chloro-5-Hydroxyphenyl)-Anthranilic Acid [periplasm] | several | - | - | -
N-(2-Carboxy-3-Chlorophenyl)-Anthranilic Acid  diffusion extracellular to periplasm | N-(2-Carboxy-3-Chlorophenyl)-Anthranilic Acid [extracellular space] ⇌ N-(2-Carboxy-3-Chlorophenyl)-Anthranilic Acid [periplasm] | several | - | - | -
Glucuronate transport in via proton symport N-(2-Carboxy-3-Chlorophenyl)-Anthranilic Acid, periplasmatic | H+ [periplasm] + N-(2-Carboxy-3-Chlorophenyl)-Anthranilic Acid [periplasm] → H+ [cytosol] + N-(2-Carboxy-3-Chlorophenyl)-Anthranilic Acid [cytosol] | several | - | - | -
N-(2-Methyl-3-Chloro-4-Metoxyphenyl)-Anthranilic Acid  diffusion extracellular to periplasm | N-(2-Methyl-3-Chloro-4-Metoxyphenyl)-Anthranilic Acid [extracellular space] ⇌ N-(2-Methyl-3-Chloro-4-Metoxyphenyl)-Anthranilic Acid [periplasm] | several | - | - | -
Glucuronate transport in via proton symport N-(2-Methyl-3-Chloro-4-Metoxyphenyl)-Anthranilic Acid, periplasmatic | H+ [periplasm] + N-(2-Methyl-3-Chloro-4-Metoxyphenyl)-Anthranilic Acid [periplasm] → H+ [cytosol] + N-(2-Methyl-3-Chloro-4-Metoxyphenyl)-Anthranilic Acid [cytosol] | several | - | - | -
beta-glucuronidase reaction product export Tolfenamic Acid, periplasmatic | Tolfenamic Acid [cytosol] → Tolfenamic Acid [periplasm] | several | - | - | -
Tolfenamic Acid diffusion extracellular to periplasm | Tolfenamic Acid [extracellular space] ⇌ Tolfenamic Acid [periplasm] | several | - | - | -
Telmisartan Glucuronide diffusion extracellular to periplasm | Telmisartan Glucuronide [extracellular space] ⇌ Telmisartan Glucuronide [periplasm] | several | - | - | -
Glucuronate transport in via proton symport Telmisartan Glucuronide, periplasmatic | H+ [periplasm] + Telmisartan Glucuronide [periplasm] → H+ [cytosol] + Telmisartan Glucuronide [cytosol] | several | - | - | -
beta-glucuronidase reaction product export Telmisartan, periplasmatic | Telmisartan [cytosol] → Telmisartan [periplasm] | several | - | - | -
Telmisartan diffusion extracellular to periplasm | Telmisartan [extracellular space] ⇌ Telmisartan [periplasm] | several | - | - | -
beta-glucuronidase reaction product export thiomethyl-conjugate-acetaminophen, periplasmatic | thiomethyl-conjugate-acetaminophen [cytosol] → thiomethyl-conjugate-acetaminophen [periplasm] | several | - | - | -
thiomethyl-conjugate-acetaminophen diffusion extracellular to periplasm | thiomethyl-conjugate-acetaminophen [extracellular space] ⇌ thiomethyl-conjugate-acetaminophen [periplasm] | several | - | - | -
Trimethylamine N-oxide diffusion extracellular to periplasm | Trimethylamine N-oxide [extracellular space] ⇌ Trimethylamine N-oxide [periplasm] | several | - | - | -
trimethylamine diffusion extracellular to periplasm | trimethylamine [extracellular space] ⇌ trimethylamine [periplasm] | several | - | - | -
Tolcapone N-Acetyl Amino Glucuronide diffusion extracellular to periplasm | Tolcapone N-Acetyl Amino Glucuronide [extracellular space] ⇌ Tolcapone N-Acetyl Amino Glucuronide [periplasm] | several | - | - | -
Glucuronate transport in via proton symport Tolcapone N-Acetyl Amino Glucuronide, periplasmatic | H+ [periplasm] + Tolcapone N-Acetyl Amino Glucuronide [periplasm] → H+ [cytosol] + Tolcapone N-Acetyl Amino Glucuronide [cytosol] | several | - | - | -
beta-glucuronidase reaction product export Tolcapone N-Acetyl Amino Metabolite, periplasmatic | Tolcapone N-Acetyl Amino Metabolite [cytosol] → Tolcapone N-Acetyl Amino Metabolite [periplasm] | several | - | - | -
Tolcapone N-Acetyl Amino Metabolite diffusion extracellular to periplasm | Tolcapone N-Acetyl Amino Metabolite [extracellular space] ⇌ Tolcapone N-Acetyl Amino Metabolite [periplasm] | several | - | - | -
Tolcapone Amine Glucuronide diffusion extracellular to periplasm | Tolcapone Amine Glucuronide [extracellular space] ⇌ Tolcapone Amine Glucuronide [periplasm] | several | - | - | -
Glucuronate transport in via proton symport Tolcapone Amine Glucuronide, periplasmatic | H+ [periplasm] + Tolcapone Amine Glucuronide [periplasm] → H+ [cytosol] + Tolcapone Amine Glucuronide [cytosol] | several | - | - | -
beta-glucuronidase reaction product export Tolcapone Amine Derivative, periplasmatic | Tolcapone Amine Derivative [cytosol] → Tolcapone Amine Derivative [periplasm] | several | - | - | -
Tolcapone Amine Derivative diffusion extracellular to periplasm | Tolcapone Amine Derivative [extracellular space] ⇌ Tolcapone Amine Derivative [periplasm] | several | - | - | -
Tolcapone 3-Beta-D-Glucuronide diffusion extracellular to periplasm | Tolcapone 3-Beta-D-Glucuronide [extracellular space] ⇌ Tolcapone 3-Beta-D-Glucuronide [periplasm] | several | - | - | -
Glucuronate transport in via proton symport Tolcapone 3-Beta-D-Glucuronide, periplasmatic | H+ [periplasm] + Tolcapone 3-Beta-D-Glucuronide [periplasm] → H+ [cytosol] + Tolcapone 3-Beta-D-Glucuronide [cytosol] | several | - | - | -
beta-glucuronidase reaction product export Tolcapone?Ñ?è, periplasmatic | Tolcapone [cytosol] → Tolcapone [periplasm] | several | - | - | -
Tolcapone?Ñ?è diffusion extracellular to periplasm | Tolcapone [extracellular space] ⇌ Tolcapone [periplasm] | several | - | - | -
beta-glucuronidase reaction product export Tempol Hydroxylamine, periplasmatic | Tempol Hydroxylamine [cytosol] → Tempol Hydroxylamine [periplasm] | several | - | - | -
Tempol Hydroxylamine diffusion extracellular to periplasm | Tempol Hydroxylamine [extracellular space] ⇌ Tempol Hydroxylamine [periplasm] | several | - | - | -
Tempol 1-O-Glucuronide And 4-O-Glucoside diffusion extracellular to periplasm | Tempol 1-O-Glucuronide And 4-O-Glucoside [extracellular space] ⇌ Tempol 1-O-Glucuronide And 4-O-Glucoside [periplasm] | several | - | - | -
Glucuronate transport in via proton symport Tempol 1-O-Glucuronide And 4-O-Glucoside, periplasmatic | H+ [periplasm] + Tempol 1-O-Glucuronide And 4-O-Glucoside [periplasm] → H+ [cytosol] + Tempol 1-O-Glucuronide And 4-O-Glucoside [cytosol] | several | - | - | -
Tempol 4-O-Glucuronide diffusion extracellular to periplasm | Tempol 4-O-Glucuronide [extracellular space] ⇌ Tempol 4-O-Glucuronide [periplasm] | several | - | - | -
Glucuronate transport in via proton symport Tempol 4-O-Glucuronide, periplasmatic | H+ [periplasm] + Tempol 4-O-Glucuronide [periplasm] → H+ [cytosol] + Tempol 4-O-Glucuronide [cytosol] | several | - | - | -
beta-glucuronidase reaction product export Tempol 4-O-Glucoside, periplasmatic | Tempol 4-O-Glucoside [cytosol] → Tempol 4-O-Glucoside [periplasm] | several | - | - | -
Tempol 4-O-Glucoside diffusion extracellular to periplasm | Tempol 4-O-Glucoside [extracellular space] ⇌ Tempol 4-O-Glucoside [periplasm] | several | - | - | -
Trehalose diffusion extracellular to periplasm | Trehalose [extracellular space] ⇌ Trehalose [periplasm] | several | - | - | -
trehalose transport via PEP:Pyr PTS, periplasmatic | Phosphoenolpyruvate [cytosol] + Trehalose [periplasm] → Pyruvate [cytosol] + alpha,alpha-Trehalose 6-phosphate [cytosol] | several | 2.7.1.69 | - | -
L-tryptophan diffusion extracellular to periplasm | L-tryptophan [extracellular space] ⇌ L-tryptophan [periplasm] | several | - | - | -
L-tryptophan reversible transport via proton symport, periplasmatic | H+ [periplasm] + L-tryptophan [periplasm] ⇌ H+ [cytosol] + L-tryptophan [cytosol] | several | - | - | -
thiomethyl-sulphoxide-acetaminophen-glucuronide diffusion extracellular to periplasm | thiomethyl-sulphoxide-acetaminophen-glucuronide [extracellular space] ⇌ thiomethyl-sulphoxide-acetaminophen-glucuronide [periplasm] | several | - | - | -
Glucuronate transport in via proton symport thiomethyl-sulphoxide-acetaminophen-glucuronide, periplasmatic | H+ [periplasm] + thiomethyl-sulphoxide-acetaminophen-glucuronide [periplasm] → H+ [cytosol] + thiomethyl-sulphoxide-acetaminophen-glucuronide [cytosol] | several | - | - | -
thiosulfate(2-) diffusion extracellular to periplasm | thiosulfate(2-) [extracellular space] ⇌ thiosulfate(2-) [periplasm] | several | - | - | -
thiosulfate transport via ABC system, periplasmatic | ATP [cytosol] + H2O [cytosol] + thiosulfate(2-) [periplasm] → ADP [cytosol] + H+ [cytosol] + phosphate [cytosol] + thiosulfate(2-) [cytosol] | several | 3.6.3.25 | - | -
tetradecanoate (n-C14:0) diffusion extracellular to periplasm | tetradecanoate (n-C14:0) [extracellular space] ⇌ tetradecanoate (n-C14:0) [periplasm] | several | - | - | -
Tetradecanoate transport via proton symport, periplasmatic | H+ [periplasm] + tetradecanoate (n-C14:0) [periplasm] → H+ [cytosol] + tetradecanoate (n-C14:0) [cytosol] | several | - | - | -
L-tyrosine diffusion extracellular to periplasm | L-tyrosine [extracellular space] ⇌ L-tyrosine [periplasm] | several | - | - | -
L-tyrosine reversible transport via proton symport, periplasmatic | H+ [periplasm] + L-tyrosine [periplasm] ⇌ H+ [cytosol] + L-tyrosine [cytosol] | several | - | - | -
uracil diffusion extracellular to periplasm | uracil [extracellular space] ⇌ uracil [periplasm] | several | - | - | -
uracil transport in via proton symport, periplasmatic | H+ [periplasm] + uracil [periplasm] → H+ [cytosol] + uracil [cytosol] | several | - | - | -
Uridine diffusion extracellular to periplasm | Uridine [extracellular space] ⇌ Uridine [periplasm] | several | - | - | -
Uridine Transport in via Proton Symport Reversible, periplasmatic | H+ [periplasm] + Uridine [periplasm] ⇌ H+ [cytosol] + Uridine [cytosol] | several | - | - | -
Uridine Transport in via Sodium Symport, periplasmatic | Sodium [periplasm] + Uridine [periplasm] → Sodium [cytosol] + Uridine [cytosol] | several | - | - | -
L-valine diffusion extracellular to periplasm | L-valine [extracellular space] ⇌ L-valine [periplasm] | several | - | - | -
L-valine transport via ABC system, periplasmatic | ATP [cytosol] + H2O [cytosol] + L-valine [periplasm] → ADP [cytosol] + H+ [cytosol] + phosphate [cytosol] + L-valine [cytosol] | several | - | - | -
L-valine reversible transport via proton symport, periplasmatic | H+ [periplasm] + L-valine [periplasm] ⇌ H+ [cytosol] + L-valine [cytosol] | several | - | - | -
Xanthine diffusion extracellular to periplasm | Xanthine [extracellular space] ⇌ Xanthine [periplasm] | several | - | - | -
xanthine transport in via proton symport, periplasmatic | H+ [periplasm] + Xanthine [periplasm] → H+ [cytosol] + Xanthine [cytosol] | several | - | - | -
xanthosine diffusion extracellular to periplasm | xanthosine [extracellular space] ⇌ xanthosine [periplasm] | several | - | - | -
Xanthosine transport via proton symport (periplasm), periplasmatic | H+ [periplasm] + xanthosine [periplasm] ⇌ H+ [cytosol] + xanthosine [cytosol] | several | - | - | -
aldehydo-D-xylose diffusion extracellular to periplasm | aldehydo-D-xylose [extracellular space] ⇌ aldehydo-D-xylose [periplasm] | several | - | - | -
D-xylose transport via ABC system, periplasmatic | ATP [cytosol] + H2O [cytosol] + aldehydo-D-xylose [periplasm] → ADP [cytosol] + H+ [cytosol] + phosphate [cytosol] + aldehydo-D-xylose [cytosol] | several | - | - | -
D-Xylose Reversible Transport, periplasmatic | aldehydo-D-xylose [periplasm] ⇌ aldehydo-D-xylose [cytosol] | several | - | - | -
Zinc diffusion extracellular to periplasm | Zinc [extracellular space] ⇌ Zinc [periplasm] | several | - | - | -
zinc transport via ABC system, periplasmatic | ATP [cytosol] + H2O [cytosol] + Zinc [periplasm] → ADP [cytosol] + H+ [cytosol] + phosphate [cytosol] + Zinc [cytosol] | several | 3.6.3.5 | - | -

Subsystem: Transport, periplasmatic